mupirocin biosynthesis in an organism or community that the file does not name
Subsystem of akk_GCF_026072915.1 (Zhangjyfree/fast-mic-manuscript), a genome-scale metabolic model of an organism or community that the file does not name. It holds 3 reactions and 3 genes.

1. Malonyl-CoA:[acyl-carrier-protein] S-malonyltransferase (rxn05465_c0), EC 2.3.1.85, 2.3.1.86
   Malonyl-CoA + ACP => CoA + Malonyl-acyl-carrierprotein-  (cytosol)
   Genes: NZ_AP025943_1_251 or NZ_AP025943_1_750
   KEGG R01626; MetaNetX MNXR101421

2. malonyl-[acyl-carrier-protein] carboxy-lyase (rxn08861_c0), EC 2.3.1.-, 2.3.1.41, 4.1.1.-
   H+ + Malonyl-acyl-carrierprotein- => CO2 + Acetyl-ACP  (cytosol)
   KEGG R09482; MetaNetX MNXR101327

3. dTDP-4-amino-4,6-dideoxy-D-glucose acetyltransferase (rxn11409_c0), EC 4.6.1.12
   Acetyl-CoA + dTDP-4-amino-4,6-dideoxy-D-galactose => H+ + CoA + dTDP-4-acetamido-4,6-dideoxy-D-galactose  (cytosol)
   Genes: NZ_AP025943_1_251 or NZ_AP025943_1_497
   KEGG R10142; MetaNetX MNXR104757